assimilatory sulfate reduction II in an organism or community that the file does not name
Subsystem of filtered-Reactions.tbl (DriesClose/Validation-PaRMMoSaHN), a genome-scale metabolic model of an organism or community that the file does not name. It holds 3 reactions and 4 genes.

1. ATP:sulfate adenylyltransferase (rxn00379_c0), EC 2.7.7.4
   ATP + Sulfate ⇌ PPi + APS  (cytosol)
   Genes: HFBJIN_21290 and HFBJIN_21295
   KEGG R00529; MetaNetX MNXR104240

2. ATP:selenate adenylyltransferase (rxn03373_c0), EC 2.7.7.4
   ATP + Selenate → PPi + H+ + Adenylylselenate  (cytosol)
   Genes: HFBJIN_21290 and HFBJIN_21295
   KEGG R04929; MetaNetX MNXR109227

3. sulphite reductase (rxn05902_c0), EC 1.8.7.1
   6 H+ + Sulfite + 6 Reducedferredoxin → 3 H2O + H2S + 6 Oxidizedferredoxin  (cytosol)
   Genes: HFBJIN_15715 or HFBJIN_15720

Genes: HFBJIN_21290, HFBJIN_21295, HFBJIN_15715, HFBJIN_15720